AGORA2 Escherichia coli P0302293 8: Pyruvate metabolism
Organism: Escherichia coli P0302293 8
24 reactions and 36 genes.

1. acetaldehyde dehydrogenase (acetylating) (ACALD), EC 1.2.1.10
   Acetaldehyde + CoA + NAD+ <-> Acetyl-CoA + H+ + NADH  (cytosol)
   Genes: ECP03022938_RS10205 or ECP03022938_RS16395

2. Acetyl-CoA:carbon-dioxide ligase (ADP-forming) (ACCOACL), EC 6.4.1.2
   Acetyl-CoA + Carboxybiotin-carboxyl-carrier protein -> Holocarboxylase (biotin covalent bound to Lys residue of apoC) + Malonyl-CoA  (cytosol)
   Genes: ECP03022938_RS0125310 and ECP03022938_RS21895

3. Pyruvate-flavodoxin oxidoreductase (EC 1.2.7.-) (POR4), EC 1.2.7.1
   Acetyl-CoA + CO2 + Reduced ferredoxin <-> CoA + Oxidized ferredoxin + H+ + Pyruvate  (cytosol)
   Genes: ECP03022938_RS13885

4. D-Lactate Dehydrogenase (LDH_D), EC 1.1.1.28
   D-lactate + NAD+ <-> H+ + NADH + Pyruvate  (cytosol)
   Genes: ECP03022938_RS13895 or ECP03022938_RS12005

5. pyruvate formate lyase (PFL), EC 2.3.1.54
   CoA + Pyruvate -> Acetyl-CoA + Formate  (cytosol)
   Genes: (ECP03022938_RS02580 or ECP03022938_RS18210 or ECP03022938_RS06805 or ECP03022938_RS18840) or (ECP03022938_RS02575 or ECP03022938_RS18835 or ECP03022938_RS18215)

6. phosphotransacetylase (PTAr), EC 2.3.1.8
   Acetyl-CoA + phosphate <-> Acetyl phosphate + CoA  (cytosol)
   Genes: ECP03022938_RS11265

7. acetate kinase (ACKr), EC 2.7.2.1
   Acetate + ATP <-> Acetyl phosphate + ADP  (cytosol)
   Genes: ECP03022938_RS11270 or ECP03022938_RS06800

8. acylphosphatase (2) (ACYP_2), EC 3.6.1.7
   Acetyl phosphate + H2O -> Acetate + H+ + phosphate  (cytosol)
   Genes: ECP03022938_RS17880

9. Formate-hydrogen lyase (FHL), EC 1.2.1.2, 1.12.1.2
   Formate + H+ -> CO2 + Hydrogen  (cytosol)

10. pyruvate oxidase (POX), EC 1.2.2.2
   H2O + Pyruvate + Ubiquinone-8 -> Acetate + CO2 + Ubiquinol-8  (cytosol)
   Genes: ECP03022938_RS18370

11. 2-Oxogluterate synthase (AKGS), EC 1.2.4.2, 1.8.1.4, 2.3.1.61
   CO2 + NADH + Succinyl-CoA -> 2-Oxoglutarate + CoA + NAD+  (cytosol)
   Genes: ECP03022938_RS19225 or ECP03022938_RS19220

12. alcohol dehydrogenase (glycerol) (ALCD19), EC 1.1.1.1
   D-Glyceraldehyde + H+ + NADH <-> Glycerol + NAD+  (cytosol)
   Genes: ECP03022938_RS16395 or ECP03022938_RS21000 or ECP03022938_RS04440 or ECP03022938_RS01045 or ECP03022938_RS15740

13. Lactaldehyde Dehydrogenase (LCADi), EC 1.2.1.22
   H2O + (S)-lactaldehyde + NAD+ -> 2 H+ + L-lactate + NADH  (cytosol)
   Genes: ECP03022938_RS04445 or ECP03022938_RS14040

14. L-Lactate dehydrogenase, irreversible (L_LACD)
   2 Ferricytochrome c + L-lactate -> 2 Ferrocytochrome C + 2 H+ + Pyruvate  (cytosol)
   Genes: ECP03022938_RS04345

15. L-Lactate dehydrogenase (ubiquinone) (L_LACD2), EC 1.1.2.3
   L-lactate + Ubiquinone-8 -> Pyruvate + Ubiquinol-8  (cytosol)
   Genes: ECP03022938_RS04345

16. L-Lactate dehydrogenase (menaquinone) (L_LACD3), EC 1.1.2.3
   L-lactate + Menaquinone 8 -> Menaquinol 8 + Pyruvate  (cytosol)
   Genes: ECP03022938_RS04345

17. Malic Enzyme (NADP) (ME2), EC 1.1.1.40
   L-malate + NADP+ -> CO2 + NADPH + Pyruvate  (cytosol)
   Genes: ECP03022938_RS10165

18. phosphoenolpyruvate carboxylase, reversible (PPCr), EC 4.1.1.31
   H+ + Oxaloacetate + phosphate <-> CO2 + H2O + Phosphoenolpyruvate  (cytosol)
   Genes: ECP03022938_RS02555

19. Dihydroxyacetone phosphotransferase (DHAPT), EC 2.7.1.121
   glycerone + Phosphoenolpyruvate -> Dihydroxyacetone phosphate + Pyruvate  (cytosol)
   Genes: ECP03022938_RS16600 or ECP03022938_RS16600 or ECP03022938_RS16600 or ECP03022938_RS16595 or ECP03022938_RS16600 or ECP03022938_RS16590

20. Methylglyoxal Synthase (MGSA), EC 4.2.3.3
   Dihydroxyacetone phosphate -> methylglyoxal + phosphate  (cytosol)
   Genes: ECP03022938_RS17910

21. Lactoylglutathione Lyase (LGTHL), EC 4.4.1.5
   Reduced glutathione + methylglyoxal -> (R)-S-lactoylglutathionate(1-)  (cytosol)
   Genes: ECP03022938_RS14795

22. Hydroxyacylglutathione Hydrolase (GLYOX), EC 3.1.2.6
   H2O + (R)-S-lactoylglutathionate(1-) -> Reduced glutathione + H+ + D-lactate  (cytosol)
   Genes: ECP03022938_RS21765

23. D-Lactate dehydrogenase irreversible (D_LACD), EC 1.1.2.4, 1.1.2.5
   2 Ferricytochrome c + D-lactate -> 2 Ferrocytochrome C + 2 H+ + Pyruvate  (cytosol)
   Genes: ECP03022938_RS13895 or ECP03022938_RS12005

24. D-lactate dehydrogenase (LDH_D2), EC 1.1.2.4
   D-lactate + Ubiquinone-8 -> Pyruvate + Ubiquinol-8  (cytosol)
   Genes: ECP03022938_RS13895 or ECP03022938_RS12005

Genes: ECP03022938_RS10205, ECP03022938_RS16395, ECP03022938_RS0125310, ECP03022938_RS21895, ECP03022938_RS11270, ECP03022938_RS06800, ECP03022938_RS17880, ECP03022938_RS19225, ECP03022938_RS19220, ECP03022938_RS21000, ECP03022938_RS04440, ECP03022938_RS01045, ECP03022938_RS15740, ECP03022938_RS16600, ECP03022938_RS16595, ECP03022938_RS16590, ECP03022938_RS13895, ECP03022938_RS12005, ECP03022938_RS21765, ECP03022938_RS04445, ECP03022938_RS14040, ECP03022938_RS14795, ECP03022938_RS04345, ECP03022938_RS10165, ECP03022938_RS17910, ECP03022938_RS02580, ECP03022938_RS18210, ECP03022938_RS06805, ECP03022938_RS18840, ECP03022938_RS02575, ECP03022938_RS18835, ECP03022938_RS18215, ECP03022938_RS13885, ECP03022938_RS18370, ECP03022938_RS02555, ECP03022938_RS11265